iCre1355_hetero (FarukEfe/McMasterU-iGEM-2025-Modelling): Vitamin B6 metabolism
Organism: Chlamydomonas reinhardtii
13 reactions and 12 genes.

1. Pyridoxal 5-phosphate synthase (PYDXS), EC 4.3.3.6
   D-glyceraldehyde 3-phosphate + D-Ribulose 5-phosphate + L-Glutamine → Pyridoxal phosphate + L-Glutamate + Phosphate + 3 H2O + H+  (cytosol)
   Genes: Cre15.g643550.t1.2 and Cre03.g167051.t1.2

2. Pyridoxal-5'-phosphate phosphohydrolase (PYDXPP), EC 3.1.3.74
   Pyridoxal phosphate + H2O → Pyridoxal + Phosphate  (cytosol)
   Genes: Cre03.g168700.t1.2 or Cre10.g438100.t1.2 or Cre06.g271400.t1.1

3. Pyridoxine:NADP+ 4-oxidoreductase (PYDXOR), EC 1.1.1.65
   Pyridoxal + NADPH + H+ ⇌ Pyridoxine + NADP+  (cytosol)
   Genes: Cre11.g467622.t1.1

4. ATP:pyridoxine 5'-phosphotransferase (PYDXNK), EC 2.7.1.35
   ATP + Pyridoxine → ADP + Pyridoxine phosphate + H+  (cytosol)
   Genes: Cre03.g173800.t1.2 or Cre03.g173800.t2.1

5. Pyridoxine 5-phosphate:oxygen oxidoreductase (PDX5POi), EC 1.4.3.5
   Pyridoxine phosphate + O2 → Hydrogen peroxide + Pyridoxal phosphate  (cytosol)
   Genes: Cre02.g095100.t1.1 or Cre08.g378200.t1.2

6. Pyridoxine-5'-phosphate phosphohydrolase (PDXPP), EC 3.1.3.74
   Pyridoxine phosphate + H2O → Pyridoxine + Phosphate  (cytosol)
   Genes: Cre03.g168700.t1.2 or Cre10.g438100.t1.2 or Cre06.g271400.t1.1

7. Pyridoxine:oxygen oxidoreductase (deaminating) (PYDXNO), EC 1.1.3.12, 1.4.3.5
   Pyridoxine + O2 → Pyridoxal + Hydrogen peroxide  (cytosol)
   Genes: Cre02.g095100.t1.1 or Cre08.g378200.t1.2

8. Pyridoxal:oxygen 4-oxidoreductase (PYDXDH), EC 1.2.3.8
   Pyridoxal + O2 + H2O → 4-Pyridoxate + Hydrogen peroxide + H+  (cytosol)
   Genes: Cre11.g467688.t1.1 or Cre11.g467688.t2.1

9. ATP:pyridoxal 5'-phosphotransferase (PYDXK), EC 2.7.1.35
   ATP + Pyridoxal → ADP + Pyridoxal phosphate + H+  (cytosol)
   Genes: Cre03.g173800.t1.2 or Cre03.g173800.t2.1

10. Pyridoxamine-5'-phosphate:oxygen oxidoreductase (deaminating) (PYAM5PO), EC 1.4.3.5
   Pyridoxamine phosphate + H2O + O2 → Pyridoxal phosphate + Ammonium + Hydrogen peroxide  (cytosol)
   Genes: Cre02.g095100.t1.1 or Cre08.g378200.t1.2

11. Pyridoxamine-5'-phosphate phosphohydrolase (PYAMPP)
   Pyridoxamine phosphate + H2O → Pyridoxamine + Phosphate  (cytosol)
   Genes: Cre03.g168700.t1.2 or Cre10.g438100.t1.2 or Cre06.g271400.t1.1

12. ATP:pyridoxal 5'-phosphotransferase (PYDAMK), EC 2.7.1.35
   ATP + Pyridoxamine → ADP + Pyridoxamine phosphate + H+  (cytosol)
   Genes: Cre03.g173800.t1.2 or Cre03.g173800.t2.1

13. Pyridoxamine:oxygen oxidoreductase (deaminating) (PYDXO), EC 1.4.3.5
   Pyridoxamine + H2O + O2 → Pyridoxal + Ammonium + Hydrogen peroxide  (cytosol)
   Genes: Cre02.g095100.t1.1 or Cre08.g378200.t1.2